One subsystem of EMBL GEMs Nevskia ramosa DSM 11499, a genome-scale metabolic model of Nevskia ramosa DSM 11499: 11 reactions and 11 genes.
The model file names no subsystems; reactions are grouped by the subsystem or pathway that their identifiers have in BiGG, VMH, KEGG or MetaCyc, so a group may be only a fragment of its pathway.

1. Glucose 6-phosphate dehydrogenase, EC 1.1.1.49
   D-Glucose 6-phosphate + NADP+ ⇌ 6-phospho-D-glucono-1,5-lactone + H+ + NADPH  (cytosol)
   Genes: WP_022977103.1 or WP_022977886.1

2. 6-phosphogluconolactonase, EC 3.1.1.31
   6-phospho-D-glucono-1,5-lactone + H2O → 6-Phospho-D-gluconate + H+  (cytosol)
   Genes: WP_022977885.1

3. 6-phosphogluconate dehydratase, EC 4.2.1.12
   6-Phospho-D-gluconate → 2-Dehydro-3-deoxy-D-gluconate 6-phosphate + H2O  (cytosol)
   Genes: WP_028475384.1 or WP_051144473.1

4. 2-dehydro-3-deoxy-phosphogluconate aldolase, EC 4.1.2.55
   2-Dehydro-3-deoxy-D-gluconate 6-phosphate → Glyceraldehyde 3-phosphate + Pyruvate  (cytosol)
   Genes: WP_022977888.1

5. Transaldolase, EC 2.2.1.2
   Glyceraldehyde 3-phosphate + Sedoheptulose 7-phosphate ⇌ D-Erythrose 4-phosphate + D-Fructose 6-phosphate  (cytosol)
   Genes: WP_022975938.1

6. Transketolase, EC 2.2.1.1
   D-Erythrose 4-phosphate + D-Xylulose 5-phosphate ⇌ D-Fructose 6-phosphate + Glyceraldehyde 3-phosphate  (cytosol)
   Genes: WP_022975249.1

7. Transketolase, EC 2.2.1.1
   Alpha-D-Ribose 5-phosphate + D-Xylulose 5-phosphate ⇌ Glyceraldehyde 3-phosphate + Sedoheptulose 7-phosphate  (cytosol)
   Genes: WP_022975249.1

8. Glucose 6 phosphate isomerase, EC 5.3.1.9
   D-Glucose 6-phosphate ⇌ Beta D glucose 6 phosphate  (cytosol)
   Genes: WP_028475468.1

9. Beta-D-Glucose-6-phosphate NADP+ 1-oxoreductase, EC 1.1.1.49
   NADP+ + Beta D glucose 6 phosphate → 6-phospho-D-glucono-1,5-lactone + H+ + NADPH  (cytosol)
   Genes: WP_022977103.1 or WP_022977886.1

10. Ribose-5-phosphate isomerase, EC 5.3.1.6
   Alpha-D-Ribose 5-phosphate ⇌ D-Ribulose 5-phosphate  (cytosol)
   Genes: WP_022977861.1

11. Ribulose 5-phosphate 3-epimerase, EC 5.1.3.1
   D-Ribulose 5-phosphate ⇌ D-Xylulose 5-phosphate  (cytosol)
   Genes: WP_022974802.1

Genes: WP_022977888.1, WP_028475384.1, WP_051144473.1, WP_022977103.1, WP_022977886.1, WP_028475468.1, WP_022977885.1, WP_022974802.1, WP_022977861.1, WP_022975938.1, WP_022975249.1

Subsystem: Pentose phosphate pathway